One subsystem of AGORA 1.03 Moraxella catarrhalis RH4, a genome-scale metabolic model of Moraxella catarrhalis RH4: 7 reactions and 12 genes.

reaction | equation | compartment | EC | gene rule | PMID
(5-Glutamyl)-peptide:amino-acid 5-glutamyltransferase | L-3-Cyanoalanine + L-glutamate(1-) + H+ <=> gamma-Glutamyl-beta-cyanoalanine + H2O | cytosol | - | g.3162.peg.1282 or g.3162.peg.1284 or g.3162.peg.1182 or g.3162.peg.1148 or g.3162.peg.1403 | -
(5-Glutamyl)-peptide:amino-acid 5-glutamyltransferase | L-3-Cyanoalanine + L-glutamate(1-) + 2 H+ => gamma-Glutamyl-3-aminopropiononitrile + CO2 + H2O | cytosol | - | g.3162.peg.1148 or g.3162.peg.1182 or g.3162.peg.1403 or g.3162.peg.1284 or g.3162.peg.1282 | -
Alanyl Aminopeptidase (Cys-Gly) | L-cysteinylglycine + H2O => L-cysteine + Glycine | cytosol | 3.4.11.1, 3.4.11.2, 3.4.11.23 | g.3162.peg.954 or g.3162.peg.416 or g.3162.peg.364 or g.3162.peg.1113 | -
Gamma-Glutamylcysteine Synthetase | ATP + L-cysteine + L-glutamate(1-) => ADP + gamma-L-Glutamyl-L-cysteine + H+ + phosphate | cytosol | 6.3.2.2 | g.3162.peg.1561 | -
Glutathione Synthetase | ATP + gamma-L-Glutamyl-L-cysteine + Glycine => ADP + Reduced glutathione + H+ + phosphate | cytosol | 6.3.2.3 | g.3162.peg.1318 | -
glutathione disulfide reductase | 2 Reduced glutathione + NADP+ <=> Oxidized glutathione + H+ + NADPH | cytosol | - | g.3162.peg.1008 | -
Gamma-glutamyltransferase | L-cysteinylglycine + L-glutamate(1-) => Reduced glutathione + H2O | cytosol | - | g.3162.peg.1282 or g.3162.peg.1284 or g.3162.peg.1182 or g.3162.peg.1148 or g.3162.peg.1403 | -

Genes: g.3162.peg.1282, g.3162.peg.1284, g.3162.peg.1182, g.3162.peg.1148, g.3162.peg.1403, g.3162.peg.954, g.3162.peg.416, g.3162.peg.364, g.3162.peg.1113, g.3162.peg.1561, g.3162.peg.1008, g.3162.peg.1318

Subsystem: Glutathione metabolism